Metabolic pathways - Mucilaginibacter celer (part 7 of 7)
KEGG pathway muh01100
Organism: Mucilaginibacter celer (Prokaryotes > Bacteria > Bacteroidota > Mucilaginibacter)
The steps and any description are KEGG's general ones. This genome's genes are matched to them by orthology.

[Further reactions]
  D-Glucose 6-phosphate <=> D-Fructose 6-phosphate (R00771, EC 5.3.1.9). Catalysed by glucose-6-phosphate isomerase: HYN43_027265.
  D-Glucose 6-phosphate <=> 1D-myo-Inositol 3-phosphate (R07324, EC 5.5.1.4). Catalysed by myo-inositol-1-phosphate synthase: HYN43_004635.
  Lactosylceramide <=> Glucosylceramide. Lactosylceramide + H2O <=> Glucosylceramide + D-Galactose (R03355, EC 3.2.1.23). Catalysed by beta-galactosidase: HYN43_003675, HYN43_006380, HYN43_009620, HYN43_009630, HYN43_009675, HYN43_020070.
  Lactosylceramide sulfate <=> Gangliotriaosylceramide-II3 sulfate. Gangliotriaosylceramide-II3 sulfate + H2O <=> Lactosylceramide sulfate + N-Acetyl-D-galactosamine (R12963, EC 3.2.1.52). Catalysed by hexosaminidase: HYN43_002150, HYN43_002220, HYN43_006660, HYN43_006855, HYN43_012680, HYN43_024920, HYN43_027070.
  Lactosylceramide <=> Lactosylceramide sulfate. Lactosylceramide sulfate + H2O <=> Lactosylceramide + Sulfate (R12961, EC 3.1.6.8). Catalysed by arylsulfatase A: HYN43_017240.
  Glutathione <=> Cys-Gly. Glutathione + H2O <=> Cys-Gly + L-Glutamate (R00494, EC 3.4.19.13). Catalysed by gamma-glutamyltranspeptidase / glutathione hydrolase: ggt (HYN43_027890).
  Cys-Gly <=> Glycine + L-Cysteine. Cys-Gly + H2O <=> L-Cysteine + Glycine (R00899, EC 3.4.11.2). Catalysed by aminopeptidase N: HYN43_021910, HYN43_024180, HYN43_029645.
  Glutathione <=> (5-L-Glutamyl)-L-amino acid. Glutathione + L-Amino acid <=> Cys-Gly + (5-L-Glutamyl)-L-amino acid (R01262, EC 2.3.2.2). Catalysed by gamma-glutamyltranspeptidase / glutathione hydrolase: ggt.
  R-S-Glutathione <=> R-S-Cysteinylglycine. R-S-Glutathione + H2O <=> R-S-Cysteinylglycine + L-Glutamate (R03916, EC 2.3.2.2). Catalysed by gamma-glutamyltranspeptidase / glutathione hydrolase: ggt.
  R-S-Cysteinylglycine <=> S-Substituted L-cysteine. R-S-Cysteinylglycine + H2O <=> S-Substituted L-cysteine + Glycine (R04951, EC 3.4.11.2). Catalysed by aminopeptidase N: HYN43_021910, HYN43_024180, HYN43_029645.
  Glutathione disulfide <=> Glutathione. Hydrogen peroxide + 2 Glutathione <=> Glutathione disulfide + 2 H2O (R00274, EC 1.11.1.9). Catalysed by glutathione peroxidase: HYN43_017545, HYN43_023660.
  L-Fucose <=> L-Fucono-1,5-lactone. L-Fucose + NAD+ <=> L-Fucono-1,5-lactone + NADH + H+ (R08926, EC 1.1.1.122). Catalysed by D-threo-aldose 1-dehydrogenase: HYN43_005505.
  L-Fucono-1,5-lactone <=> L-Fuconate. L-Fucono-1,5-lactone + H2O <=> L-Fuconate (R10689, EC 3.1.1.120). Catalysed by L-fucono-1,5-lactonase: HYN43_002050.
  Nitroalkane <=> Nitrite. Ethylnitronate + Oxygen + Reduced FMN <=> Acetaldehyde + Nitrite + FMN + H2O (R00025, EC 1.13.12.16). Catalysed by nitronate monooxygenase: HYN43_022680.
  Peptide <=> L-Proline. Peptide + H2O <=> L-Proline + Peptide (R00135, EC 3.4.11.5). Catalysed by proline iminopeptidase: HYN43_016000, HYN43_016250, HYN43_019615.
  4-Hydroxy-2-oxoglutarate <=> Glyoxylate. 4-Hydroxy-2-oxoglutarate <=> Pyruvate + Glyoxylate (R00470, EC 4.1.3.42). Catalysed by 2-dehydro-3-deoxyphosphogluconate aldolase / (4S)-4-hydroxy-2-oxoglutarate aldolase: HYN43_009160.
  L-Asparagine <=> L-Aspartate. L-Asparagine + H2O <=> L-Aspartate + Ammonia (R00485, EC 3.5.1.1). Catalysed by L-asparaginase: HYN43_021190; L-asparaginase / beta-aspartyl-peptidase: HYN43_025795.
  L-Asparagine <=> L-Aspartate. ATP + L-Aspartate + L-Glutamine + H2O <=> AMP + Diphosphate + L-Asparagine + L-Glutamate (R00578, EC 6.3.5.4). Catalysed by asparagine synthase (glutamine-hydrolysing): asnB (HYN43_018810).
  ITP <=> IMP. ITP + H2O <=> IMP + Diphosphate (R00720, EC 3.6.1.66). Catalysed by XTP/dITP diphosphohydrolase: HYN43_026725.
  ITP <=> IDP. ATP + IDP <=> ADP + ITP (R00722, EC 2.7.4.6). Catalysed by nucleoside-diphosphate kinase: HYN43_021215.
  Ethanol <=> Acetaldehyde. Ethanol + NADP+ <=> Acetaldehyde + NADPH + H+ (R00746, EC 1.1.1.2). Catalysed by alcohol dehydrogenase (NADP+): HYN43_021080.
  Ethanol <=> Acetaldehyde. Ethanol + NAD+ <=> Acetaldehyde + NADH + H+ (R00754, EC 1.1.1.1). Catalysed by S-(hydroxymethyl)glutathione dehydrogenase / alcohol dehydrogenase: HYN43_007870; alcohol dehydrogenase, propanol-preferring: adhP.
  Dolichyl phosphate D-mannose <=> GDP-mannose + Dolichyl phosphate. GDP-mannose + Dolichyl phosphate <=> GDP + Dolichyl phosphate D-mannose (R01009, EC 2.4.1.83). Catalysed by dolichol-phosphate mannosyltransferase: HYN43_013470.
  ADP-ribose <=> D-Ribose 5-phosphate. ADP-ribose + H2O <=> AMP + D-Ribose 5-phosphate (R01054, EC 3.6.1.13, 3.6.1.-). Catalysed by ADP-ribose diphosphatase: HYN43_000035, HYN43_000925.
  O-Acetyl-L-homoserine <=> L-Homocysteine. O-Acetyl-L-homoserine + Hydrogen sulfide <=> L-Homocysteine + Acetate (R01287, EC 2.5.1.49). Catalysed by O-acetylhomoserine (thiol)-lyase: HYN43_009505, HYN43_023635.
  2-Oxosuccinamate <=> Oxaloacetate. 2-Oxosuccinamate + H2O <=> Oxaloacetate + Ammonia (R00348, EC 3.5.1.3). Catalysed by omega-amidase: HYN43_012775.
  Acyl-[acyl-carrier protein] <=> trans-2,3-Dehydroacyl-[acyl-carrier protein]. Acyl-[acyl-carrier protein] + NADP+ <=> trans-2,3-Dehydroacyl-[acyl-carrier protein] + NADPH + H+ (R01404, EC 1.3.1.10). Catalysed by enoyl-[acyl-carrier protein] reductase I: HYN43_000170.
  1,4-beta-D-Xylan <=> D-Xylose. D-Xylose + 1,4-beta-D-Xylan <=> 1,4-beta-D-Xylan + H2O (R01433, EC 3.2.1.37). Catalysed by xylan 1,4-beta-xylosidase: HYN43_009585, HYN43_014835, HYN43_019385.
  2-Dehydro-3-deoxy-D-xylonate <=> 2,5-Dioxopentanoate. 2-Dehydro-3-deoxy-D-xylonate <=> 2,5-Dioxopentanoate + H2O (R09186, EC 4.2.1.141). Catalysed by 2-dehydro-3-deoxy-D-arabinonate dehydratase: HYN43_007300, HYN43_020440.
  D-Xylose <=> D-Xylulose (R01432, EC 5.3.1.5). Catalysed by xylose isomerase: xylA.
  D-Xylose <=> Xylitol. Xylitol + Oxygen <=> D-Xylose + Hydrogen peroxide (R07152, EC 1.1.3.41). Catalysed by alditol oxidase: HYN43_006085.
  Cob(I)alamin <=> Cobamide coenzyme. ATP + Cob(I)alamin <=> Triphosphate + Cobamide coenzyme (R01492, EC 2.5.1.17). Catalysed by cob(I)alamin adenosyltransferase: HYN43_005265.
  Deoxycytidine <=> dCMP. dCMP + H2O <=> Deoxycytidine + Orthophosphate (R01664, EC 3.1.3.5). Catalysed by 5'-nucleotidase: HYN43_009920; 5'/3'-nucleotidase: surE.
  Deoxycytidine <=> dCMP. ATP + Deoxycytidine <=> ADP + dCMP (R01666, EC 2.7.1.74). Catalysed by deoxyadenosine/deoxycytidine kinase: HYN43_005225.
  Pyridoxal <=> Pyridoxine. Pyridoxine + NADP+ <=> Pyridoxal + NADPH + H+ (R01708, EC 1.1.1.65). Catalysed by pyridoxine 4-dehydrogenase: HYN43_013670.
  Pyridoxal <=> Pyridoxamine. Pyridoxamine + H2O + Oxygen <=> Pyridoxal + Ammonia + Hydrogen peroxide (R01710, EC 1.4.3.5). Catalysed by pyridoxamine 5'-phosphate oxidase: pdxH.
  Pyridoxal <=> Pyridoxine. Pyridoxine + Oxygen <=> Pyridoxal + Hydrogen peroxide (R01711, EC 1.4.3.5). Catalysed by pyridoxamine 5'-phosphate oxidase: pdxH.
  (R)-S-Lactoylglutathione <=> (R)-Lactate. (R)-S-Lactoylglutathione + H2O <=> Glutathione + (R)-Lactate (R01736, EC 3.1.2.6). Catalysed by hydroxyacylglutathione hydrolase: HYN43_017440, HYN43_024710.
  O-Acetyl-L-homoserine <=> L-Homoserine. Acetyl-CoA + L-Homoserine <=> CoA + O-Acetyl-L-homoserine (R01776, EC 2.3.1.31). Catalysed by homoserine O-acetyltransferase/O-succinyltransferase: metX.
  D-Glucosamine <=> D-Glucosaminide. D-Glucosamine + D-Glucosaminide <=> D-Glucosaminide + H2O (R01966, EC 3.2.1.165). Catalysed by exo-1,4-beta-D-glucosaminidase: HYN43_011735.
  O-Acetyl-L-homoserine <=> L-Homocysteine. O-Acetyl-L-homoserine + Thiosulfate + Thioredoxin + H+ <=> L-Homocysteine + Sulfite + Thioredoxin disulfide + Acetate (R02026). Catalysed by cystathionine gamma-synthase: HYN43_009500; O-acetylhomoserine (thiol)-lyase: HYN43_009505, HYN43_023635.
  Imidazole-4-acetaldehyde <=> Imidazole-4-acetate. Imidazole-4-acetaldehyde + NAD+ + H2O <=> Imidazole-4-acetate + NADH + H+ (R04065, EC 1.2.1.3). Catalysed by aldehyde dehydrogenase (NAD+): HYN43_003120, HYN43_008665.
  N-Methylhistamine <=> Methylimidazole acetaldehyde. N-Methylhistamine + H2O + Oxygen <=> Methylimidazole acetaldehyde + Ammonia + Hydrogen peroxide (R04674, EC 1.4.3.4). Catalysed by monoamine oxidase: HYN43_003880, HYN43_006885.
  Nicotinamide-beta-riboside <=> Nicotinamide. Nicotinamide-beta-riboside + Orthophosphate <=> Nicotinamide + alpha-D-Ribose 1-phosphate (R02294, EC 2.4.2.1). Catalysed by purine-nucleoside phosphorylase: HYN43_028415.
  Nicotinamide-beta-riboside <=> Nicotinamide D-ribonucleotide. Nicotinamide D-ribonucleotide + H2O <=> Nicotinamide-beta-riboside + Orthophosphate (R02323, EC 3.1.3.5). Catalysed by 5'-nucleotidase: HYN43_009920; 5'/3'-nucleotidase: surE.
  Nicotinamide D-ribonucleotide <=> NAD+. ATP + Nicotinamide D-ribonucleotide <=> Diphosphate + NAD+ (R00137, EC 2.7.7.1, 2.7.7.18). Catalysed by nicotinate-nucleotide adenylyltransferase: HYN43_025580; HTH-type transcriptional regulator, transcriptional repressor of NAD biosynthesis genes: HYN43_011180; bifunctional NMN adenylyltransferase/nudix hydrolase: HYN43_004410.
  Nicotinamide D-ribonucleotide <=> Nicotinamide. Nicotinamide D-ribonucleotide + Diphosphate <=> Nicotinamide + 5-Phospho-alpha-D-ribose 1-diphosphate (R01271, EC 2.4.2.12). Catalysed by nicotinamide phosphoribosyltransferase: HYN43_004400.
  Nicotinamide-beta-riboside <=> Nicotinamide D-ribonucleotide. ATP + Nicotinamide-beta-riboside <=> ADP + Nicotinamide D-ribonucleotide (R02324, EC 2.7.1.22). Catalysed by HTH-type transcriptional regulator, transcriptional repressor of NAD biosynthesis genes: HYN43_011180.
  L-Rhamnose <=> L-Rhamnulose (R02437, EC 5.3.1.14). Catalysed by L-rhamnose isomerase / sugar isomerase: HYN43_002110.
  Deoxycytidine <=> Deoxyuridine. Deoxycytidine + H2O <=> Deoxyuridine + Ammonia (R02485, EC 3.5.4.5). Catalysed by cytidine deaminase: HYN43_019790.
  Deoxyuridine <=> dUMP. ATP + Deoxyuridine <=> ADP + dUMP (R02099, EC 2.7.1.21). Catalysed by thymidine kinase: HYN43_028610.
  Deoxyuridine <=> dUMP. dUMP + H2O <=> Deoxyuridine + Orthophosphate (R02102, EC 3.1.3.5). Catalysed by 5'-nucleotidase: HYN43_009920; 5'/3'-nucleotidase: surE.
  Deoxyuridine <=> Uracil. Deoxyuridine + Orthophosphate <=> Uracil + 2-Deoxy-D-ribose 1-phosphate (R02484, EC 2.4.2.1). Catalysed by purine-nucleoside phosphorylase: HYN43_028415.
  (R)-S-Lactoylglutathione <=> Methylglyoxal. (R)-S-Lactoylglutathione <=> Glutathione + Methylglyoxal (R02530, EC 4.4.1.5). Catalysed by lactoylglutathione lyase: HYN43_014130, HYN43_022070, HYN43_028350.
  beta-D-Fructose 6-phosphate <=> alpha-D-Glucose 6-phosphate. alpha-D-Glucose 6-phosphate <=> beta-D-Fructose 6-phosphate (R02740, EC 5.3.1.9). Catalysed by glucose-6-phosphate isomerase: HYN43_027265.
  3-Oxoacyl-[acyl-carrier protein] <=> (3R)-3-Hydroxyacyl-[acyl-carrier protein]. (3R)-3-Hydroxyacyl-[acyl-carrier protein] + NADP+ <=> 3-Oxoacyl-[acyl-carrier protein] + NADPH + H+ (R02767, EC 1.1.1.100). Catalysed by 3-oxoacyl-[acyl-carrier protein] reductase: HYN43_010255, HYN43_020785, HYN43_020885, fabG, HYN43_023435, HYN43_026685, HYN43_026690.
  (3R)-3-Hydroxyacyl-[acyl-carrier protein] <=> trans-2,3-Dehydroacyl-[acyl-carrier protein]. (3R)-3-Hydroxyacyl-[acyl-carrier protein] <=> trans-2,3-Dehydroacyl-[acyl-carrier protein] + H2O (R10208, EC 4.2.1.59). Catalysed by 3-hydroxyacyl-[acyl-carrier-protein] dehydratase: HYN43_023300; UDP-3-O-[3-hydroxymyristoyl] N-acetylglucosamine deacetylase / 3-hydroxyacyl-[acyl-carrier-protein] dehydratase: HYN43_024345.
  UDP-N-acetylmuramoyl-L-alanine <=> UDP-N-acetylmuramoyl-L-alanyl-D-glutamate. ATP + UDP-N-acetylmuramoyl-L-alanine + D-Glutamate <=> ADP + Orthophosphate + UDP-N-acetylmuramoyl-L-alanyl-D-glutamate (R02783, EC 6.3.2.9). Catalysed by UDP-N-acetylmuramoylalanine--D-glutamate ligase: murD (HYN43_018670).
  UDP-N-acetylmuramoyl-L-alanyl-gamma-D-glutamyl-L-lysine <=> UDPMurNAc(oyl-L-Ala-D-gamma-Glu-L-Lys-D-Ala-D-Ala). ATP + UDP-N-acetylmuramoyl-L-alanyl-gamma-D-glutamyl-L-lysine + D-Alanyl-D-alanine <=> ADP + Orthophosphate + UDPMurNAc(oyl-L-Ala-D-gamma-Glu-L-Lys-D-Ala-D-Ala) (R04573, EC 6.3.2.10). Catalysed by Alr-MurF fusion protein: HYN43_015830; UDP-N-acetylmuramoyl-tripeptide--D-alanyl-D-alanine ligase: murF.
  UDPMurNAc(oyl-L-Ala-D-gamma-Glu-L-Lys-D-Ala-D-Ala) <=> MurAc(oyl-L-Ala-D-gamma-Glu-L-Lys-D-Ala-D-Ala)-diphospho-undecaprenol. UDPMurNAc(oyl-L-Ala-D-gamma-Glu-L-Lys-D-Ala-D-Ala) + di-trans,poly-cis-Undecaprenyl phosphate <=> UMP + MurAc(oyl-L-Ala-D-gamma-Glu-L-Lys-D-Ala-D-Ala)-diphospho-undecaprenol (R05629, EC 2.7.8.13). Catalysed by phospho-N-acetylmuramoyl-pentapeptide-transferase: HYN43_018675.
  MurAc(oyl-L-Ala-D-gamma-Glu-L-Lys-D-Ala-D-Ala)-diphospho-undecaprenol <=> Undecaprenyl-diphospho-N-acetylmuramoyl-(N-acetylglucosamine)-L-alanyl-gamma-D-glutamyl-L-lysyl-D-alanyl-D-alanine. MurAc(oyl-L-Ala-D-gamma-Glu-L-Lys-D-Ala-D-Ala)-diphospho-undecaprenol + UDP-N-acetyl-alpha-D-glucosamine <=> Undecaprenyl-diphospho-N-acetylmuramoyl-(N-acetylglucosamine)-L-alanyl-gamma-D-glutamyl-L-lysyl-D-alanyl-D-alanine + UDP (R05662, EC 2.4.1.227). Catalysed by UDP-N-acetylglucosamine--N-acetylmuramyl-(pentapeptide) pyrophosphoryl-undecaprenol N-acetylglucosamine transferase: murG.
  XTP <=> Xanthosine 5'-phosphate. XTP + H2O <=> Xanthosine 5'-phosphate + Diphosphate (R02720, EC 3.6.1.66). Catalysed by XTP/dITP diphosphohydrolase: HYN43_026725.
  5-Hydroxyindoleacetaldehyde <=> Serotonin. Serotonin + H2O + Oxygen <=> 5-Hydroxyindoleacetaldehyde + Ammonia + Hydrogen peroxide (R02908, EC 1.4.3.4). Catalysed by monoamine oxidase: HYN43_003880, HYN43_006885.
  Pantetheine <=> Pantetheine 4'-phosphate. ATP + Pantetheine <=> ADP + Pantetheine 4'-phosphate (R02971, EC 2.7.1.33). Catalysed by type III pantothenate kinase: HYN43_020290.
  UDP-N-acetylmuramoyl-L-alanine <=> UDP-N-acetylmuramate. ATP + UDP-N-acetylmuramate + L-Alanine <=> ADP + Orthophosphate + UDP-N-acetylmuramoyl-L-alanine (R03193, EC 6.3.2.8). Catalysed by UDP-N-acetylmuramate--alanine ligase: HYN43_018655.
  O-Acetyl-L-homoserine <=> L-Cystathionine. O-Acetyl-L-homoserine + L-Cysteine <=> L-Cystathionine + Acetate (R03217, EC 2.5.1.48). Catalysed by cystathionine gamma-synthase: HYN43_009500.
  4-Trimethylammoniobutanal <=> 4-Trimethylammoniobutanoate. 4-Trimethylammoniobutanal + NAD+ + H2O <=> 4-Trimethylammoniobutanoate + NADH + H+ (R03283, EC 1.2.1.3). Catalysed by aldehyde dehydrogenase (NAD+): HYN43_003120, HYN43_008665.
  3'-AMP <=> Adenosine. 3'-AMP + H2O <=> Adenosine + Orthophosphate (R01562, EC 3.1.3.6). Catalysed by 5'/3'-nucleotidase: surE.
  3'-UMP <=> Uridine. 3'-UMP + H2O <=> Uridine + Orthophosphate (R01877, EC 3.1.3.6). Catalysed by 5'/3'-nucleotidase: surE.
  Carbamate <=> Carbamoyl phosphate. ATP + Carbamate <=> ADP + Carbamoyl phosphate (R01395, EC 6.3.5.5). Catalysed by carbamoyl-phosphate synthase large subunit: HYN43_021545; carbamoyl-phosphate synthase small subunit: HYN43_028680.
  D-Allose 6-phosphate <=> D-Allulose 6-phosphate (R09030, EC 5.3.1.6). Catalysed by ribose 5-phosphate isomerase B: rpiB.
  L-Selenocysteine <=> L-Alanine + Hydrogen selenide. L-Selenocysteine + Reduced acceptor <=> Hydrogen selenide + L-Alanine + Acceptor (R03599, EC 4.4.1.16). Catalysed by cysteine desulfurase / selenocysteine lyase: HYN43_000675.
  Glutaminyl-tRNA <=> L-Glutamine. ATP + L-Glutamine + tRNA(Gln) <=> AMP + Diphosphate + Glutaminyl-tRNA (R03652, EC 6.1.1.18). Catalysed by glutaminyl-tRNA synthetase: HYN43_025060.
  2-Dehydro-3-deoxy-L-fuconate <=> L-Fuconate. L-Fuconate <=> 2-Dehydro-3-deoxy-L-fuconate + H2O (R03688, EC 4.2.1.68). Catalysed by L-fuconate dehydratase: HYN43_014555.
  Aminoacetone <=> Methylglyoxal. Aminoacetone + H2O + Oxygen <=> Methylglyoxal + Ammonia + Hydrogen peroxide (R02529, EC 1.4.3.21, 1.4.3.4). Catalysed by monoamine oxidase: HYN43_003880, HYN43_006885; primary-amine oxidase: HYN43_010485.
  Phylloquinone <=> Phylloquinol. Phylloquinone + NADH + H+ <=> Phylloquinol + NAD+ (R03816, EC 1.6.5.2). Catalysed by NAD(P)H dehydrogenase (quinone): HYN43_011075; NAD(P)H dehydrogenase (quinone): HYN43_002840, HYN43_002925, HYN43_002975, HYN43_003075.
  Glutaminyl-tRNA <=> L-Glutamyl-tRNA(Gln). Glutaminyl-tRNA + L-Glutamate + Orthophosphate + ADP <=> L-Glutamyl-tRNA(Gln) + L-Glutamine + ATP + H2O (R03905, EC 6.3.5.7). Catalysed by aspartyl-tRNA(Asn)/glutamyl-tRNA(Gln) amidotransferase subunit A: gatA (HYN43_020155); aspartyl-tRNA(Asn)/glutamyl-tRNA(Gln) amidotransferase subunit B: gatB (HYN43_004750); aspartyl-tRNA(Asn)/glutamyl-tRNA(Gln) amidotransferase subunit C: gatC (HYN43_005240).
  3'-CMP <=> Cytidine. 3'-CMP + H2O <=> Cytidine + Orthophosphate (R02370, EC 3.1.3.6). Catalysed by 5'/3'-nucleotidase: surE.
  Globoside <=> alpha-D-Galactosyl-(1->4)-beta-D-galactosyl-(1->4)-beta-D-glucosyl-(1<->1)-ceramide. alpha-D-Galactosyl-(1->4)-beta-D-galactosyl-(1->4)-beta-D-glucosyl-(1<->1)-ceramide + N-Acetyl-D-galactosamine <=> Globoside + H2O (R04184, EC 3.2.1.52). Catalysed by hexosaminidase: HYN43_002150, HYN43_002220, HYN43_006660, HYN43_006855, HYN43_012680, HYN43_024920, HYN43_027070.
  alpha-D-Galactosyl-(1->4)-beta-D-galactosyl-(1->4)-beta-D-glucosyl-(1<->1)-ceramide <=> Lactosylceramide. alpha-D-Galactosyl-(1->4)-beta-D-galactosyl-(1->4)-beta-D-glucosyl-(1<->1)-ceramide + H2O <=> D-Galactose + Lactosylceramide (R03618, EC 3.2.1.22). Catalysed by alpha-galactosidase: HYN43_000770, HYN43_001855, HYN43_014620, HYN43_028770.
  O-1-Alk-1-enyl-2-acyl-sn-glycero-3-phosphoethanolamine <=> 1-Alkenyl-2-acylglycerol. O-1-Alk-1-enyl-2-acyl-sn-glycero-3-phosphoethanolamine + H2O <=> 1-Alkenyl-2-acylglycerol + Ethanolamine phosphate (R07381, EC 3.1.4.3). Catalysed by phospholipase C: HYN43_016525, HYN43_027900.
  N-Acetyl-D-galactosaminyl-(N-acetylneuraminyl)-D-galactosyl-D-glucosylceramide <=> GM3. N-Acetyl-D-galactosaminyl-(N-acetylneuraminyl)-D-galactosyl-D-glucosylceramide + H2O <=> GM3 + N-Acetyl-D-galactosamine (R04586, EC 3.2.1.52). Catalysed by hexosaminidase: HYN43_002150, HYN43_002220, HYN43_006660, HYN43_006855, HYN43_012680, HYN43_024920, HYN43_027070.
  GM3 <=> Lactosylceramide. Lactosylceramide + N-Acetylneuraminate <=> GM3 + H2O (R03491, EC 3.2.1.18). Catalysed by sialidase-1: HYN43_014575.
  5-Hydroxyindoleacetaldehyde <=> 5-Hydroxyindoleacetate. 5-Hydroxyindoleacetaldehyde + NAD+ + H2O <=> 5-Hydroxyindoleacetate + H+ + NADH (R04903, EC 1.2.1.3). Catalysed by aldehyde dehydrogenase (NAD+): HYN43_003120, HYN43_008665.
  5-Hydroxykynurenamine <=> 4,6-Dihydroxyquinoline. 5-Hydroxykynurenamine + H2O + Oxygen <=> 4,6-Dihydroxyquinoline + Ammonia + Hydrogen peroxide + H2O (R04908, EC 1.4.3.4). Catalysed by monoamine oxidase: HYN43_003880, HYN43_006885.
  Se-Methyl-L-selenocysteine <=> Methaneselenol. Se-Methyl-L-selenocysteine + H2O <=> Pyruvate + Ammonia + Methaneselenol (R09366, EC 4.4.1.1). Catalysed by cystathionine gamma-lyase: HYN43_002280.
  L-Selenocysteine <=> L-Selenocystathionine. O-Phosphorylhomoserine + L-Selenocysteine <=> L-Selenocystathionine + Orthophosphate (R04944, EC 2.5.1.48). Catalysed by cystathionine gamma-synthase: HYN43_009500.
  Selenohomocysteine <=> L-Selenomethionine. Selenohomocysteine + 5-Methyltetrahydropteroyltri-L-glutamate <=> L-Selenomethionine + Tetrahydropteroyltri-L-glutamate (R09365, EC 2.1.1.13, 2.1.1.14). Catalysed by 5-methyltetrahydrofolate--homocysteine methyltransferase: HYN43_022790; 5-methyltetrahydropteroyltriglutamate--homocysteine methyltransferase: HYN43_009800.
  L-Selenomethionine <=> Methaneselenol. L-Selenomethionine + H2O <=> Methaneselenol + Ammonia + 2-Oxobutanoate (R04770, EC 4.4.1.1). Catalysed by cystathionine gamma-lyase: HYN43_002280.
  L-Selenomethionine <=> Selenomethionyl-tRNA(Met). ATP + L-Selenomethionine + tRNA(Met) <=> AMP + Diphosphate + Selenomethionyl-tRNA(Met) (R04773, EC 6.1.1.10). Catalysed by methionyl-tRNA synthetase: HYN43_025375.
  L-Selenocysteine <=> L-Selenocystathionine. O-Succinyl-L-homoserine + L-Selenocysteine <=> L-Selenocystathionine + Succinate (R04946, EC 2.5.1.48). Catalysed by cystathionine gamma-synthase: HYN43_009500.
  GA2 <=> Lactosylceramide. GA2 + H2O <=> Lactosylceramide + N-Acetyl-D-galactosamine (R03492, EC 3.2.1.52). Catalysed by hexosaminidase: HYN43_002150, HYN43_002220, HYN43_006660, HYN43_006855, HYN43_012680, HYN43_024920, HYN43_027070.
  Guanosine 3'-phosphate <=> Guanosine. Guanosine 3'-phosphate + H2O <=> Guanosine + Orthophosphate (R02148, EC 3.1.3.6). Catalysed by 5'/3'-nucleotidase: surE.
  trans-3-Chloroacrylic acid <=> trans-3-Chloroallyl aldehyde. trans-3-Chloroallyl aldehyde + H2O <=> trans-3-Chloroacrylic acid + 2 H+ (R05237, EC 1.2.1.3). Catalysed by aldehyde dehydrogenase (NAD+): HYN43_003120, HYN43_008665.
  trans-3-Chloroallyl aldehyde <=> trans-3-Chloro-2-propene-1-ol. trans-3-Chloro-2-propene-1-ol + NAD+ <=> trans-3-Chloroallyl aldehyde + NADH + H+ (R05233, EC 1.1.1.1). Catalysed by S-(hydroxymethyl)glutathione dehydrogenase / alcohol dehydrogenase: HYN43_007870; alcohol dehydrogenase, propanol-preferring: adhP.
  cis-3-Chloroacrylic acid <=> cis-3-Chloroallyl aldehyde. cis-3-Chloroallyl aldehyde + H2O <=> cis-3-Chloroacrylic acid + 2 H+ (R05238, EC 1.2.1.3). Catalysed by aldehyde dehydrogenase (NAD+): HYN43_003120, HYN43_008665.
  cis-3-Chloroallyl aldehyde <=> cis-3-Chloro-2-propene-1-ol. cis-3-Chloro-2-propene-1-ol + NAD+ <=> cis-3-Chloroallyl aldehyde + NADH + H+ (R05234, EC 1.1.1.1). Catalysed by S-(hydroxymethyl)glutathione dehydrogenase / alcohol dehydrogenase: HYN43_007870; alcohol dehydrogenase, propanol-preferring: adhP.
  Chloroacetic acid <=> Chloroacetaldehyde. Chloroacetaldehyde + NAD+ + H2O <=> Chloroacetic acid + NADH + H+ (R05286, EC 1.2.1.3). Catalysed by aldehyde dehydrogenase (NAD+): HYN43_003120, HYN43_008665.
  Chloroacetic acid <=> Glycolate. Chloroacetic acid + H2O <=> Glycolate + Hydrochloric acid (R05287, EC 3.8.1.2). Catalysed by 2-haloacid dehalogenase: HYN43_023485.
  cis-2-Chloro-4-carboxymethylenebut-2-en-1,4-olide <=> 2-Chloromaleylacetate. cis-2-Chloro-4-carboxymethylenebut-2-en-1,4-olide + H2O <=> 2-Chloromaleylacetate (R05511, EC 3.1.1.45). Catalysed by carboxymethylenebutenolidase: HYN43_022960, HYN43_024430.
  4-Chlorocatechol <=> 5-Chloro-2-hydroxymuconic semialdehyde. 4-Chlorocatechol + Oxygen <=> 5-Chloro-2-hydroxymuconic semialdehyde (R05406, EC 1.13.11.2). Catalysed by catechol 2,3-dioxygenase: HYN43_017830.
  L-Allothreonine <=> Glycine. L-Allothreonine <=> Glycine + Acetaldehyde (R06171, EC 4.1.2.48). Catalysed by threonine aldolase: HYN43_012380.
  4-Fluoromuconolactone <=> 2-Maleylacetate. 4-Fluoromuconolactone + H2O <=> 2-Maleylacetate + Hydrofluoric acid (R08121, EC 3.1.1.45). Catalysed by carboxymethylenebutenolidase: HYN43_022960, HYN43_024430.
  1-Keto-D-chiro-inositol <=> 2,4,6/3,5-Pentahydroxycyclohexanone (R09952, EC 5.3.99.11). Catalysed by 2-keto-myo-inositol isomerase: HYN43_014500.
  scyllo-Inositol <=> 2,4,6/3,5-Pentahydroxycyclohexanone. scyllo-Inositol + NADP+ <=> 2,4,6/3,5-Pentahydroxycyclohexanone + NADPH + H+ (R09954, EC 1.1.1.-). Catalysed by scyllo-inositol 2-dehydrogenase (NADP+): HYN43_027965.
  Linamarin <=> Acetone cyanohydrin. Linamarin + H2O <=> Acetone cyanohydrin + beta-D-Glucose (R10040, EC 3.2.1.21). Catalysed by beta-glucosidase: HYN43_000640, HYN43_002225, HYN43_004940, HYN43_006820, HYN43_006845, HYN43_007225, HYN43_009625, bglX, HYN43_021070, HYN43_022295, HYN43_022300; beta-glucosidase: HYN43_012025.
  (2-Amino-1-hydroxyethyl)phosphonate <=> Glycine. (2-Amino-1-hydroxyethyl)phosphonate + Oxygen <=> Glycine + Orthophosphate (R10722, EC 1.13.11.78). Catalysed by 2-amino-1-hydroxyethylphosphonate dioxygenase (glycine-forming): HYN43_027925.
  L-Allothreonine <=> L-2-Amino-3-oxobutanoic acid. L-Allothreonine + NADP+ <=> L-2-Amino-3-oxobutanoic acid + NADPH + H+ (R10851, EC 1.1.1.381). Catalysed by 3-hydroxy acid dehydrogenase / malonic semialdehyde reductase: HYN43_017805.
  (S)-2-Aminobutanoate <=> 2-Oxobutanoate. (S)-2-Aminobutanoate + 2-Oxoglutarate <=> 2-Oxobutanoate + L-Glutamate (R10991, EC 2.6.1.42). Catalysed by branched-chain amino acid aminotransferase: HYN43_017510, HYN43_019950.
  Isomaltose <=> D-Glucose. Isomaltose + H2O <=> alpha-D-Glucose + D-Glucose (R01718, EC 3.2.1.10). Catalysed by oligo-1,6-glucosidase: HYN43_022700.
  H. pylori KDO2-lipid IVA <=> Stearoyl-KDO2-lipid IVA. Octadecanoyl-[acyl-carrier protein] + H. pylori KDO2-lipid IVA <=> Stearoyl-KDO2-lipid IVA + Acyl-carrier protein (R12193, EC 2.3.1.-). Catalysed by Kdo2-lipid IVA lauroyltransferase/acyltransferase: HYN43_009210.
  Acyl-[acyl-carrier protein] <=> Acyl phosphate. Acyl-[acyl-carrier protein] + Orthophosphate <=> Acyl phosphate + Acyl-carrier protein (R12240, EC 2.3.1.274). Catalysed by phosphate acyltransferase: plsX (HYN43_025715).
  Daidzin <=> Daidzein. Daidzin + H2O <=> Daidzein + beta-D-Glucose (R13051, EC 3.2.1.21). Catalysed by beta-glucosidase: HYN43_000640, HYN43_002225, HYN43_004940, HYN43_006820, HYN43_006845, HYN43_007225, HYN43_009625, bglX, HYN43_021070, HYN43_022295, HYN43_022300; beta-glucosidase: HYN43_012025.
  beta-L-Fucopyranose <=> L-Fucono-1,5-lactone. beta-L-Fucopyranose + NADP+ <=> L-Fucono-1,5-lactone + NADPH + H+ (R13105, EC 1.1.1.435). Catalysed by L-fucose dehydrogenase: HYN43_020430.
  Acyl-[acyl-carrier protein] + Malonyl-[acyl-carrier protein] <=> 3-Oxoacyl-[acyl-carrier protein] + CO2 + Acyl-carrier protein (R02768, EC 2.3.1.179, 2.3.1.41). Catalysed by 3-oxoacyl-[acyl-carrier-protein] synthase I: HYN43_023225, HYN43_023255; 3-oxoacyl-[acyl-carrier-protein] synthase II: fabF, HYN43_023280.

[Other genes on the map]
  HYN43_003965: cytochrome oxidase subunit I [K00404; EC 7.1.1.9]
  HYN43_003970: cytochrome-c oxidase [K00405]
  HYN43_007440: cytochrome C [K00406]
  HYN43_008010: acyl-CoA desaturase [K00507; EC 1.14.19.1]
  HYN43_026705: acyl-CoA desaturase [K00507; EC 1.14.19.1]
  atpB (HYN43_027580): ATP synthase F0 subunit A [K02108]
  atpF (HYN43_027590): ATP synthase F0 subunit B [K02109]
  atpE (HYN43_027585): ATP synthase F0 subunit C [K02110]
  HYN43_027600: F0F1 ATP synthase subunit alpha [K02111; EC 7.1.2.2, 7.2.2.1]
  HYN43_019020: F0F1 ATP synthase subunit beta [K02112; EC 7.1.2.2, 7.2.2.1]
  atpH (HYN43_027595): ATP synthase F1 subunit delta [K02113]
  atpC (HYN43_019025): ATP synthase F1 subunit epsilon [K02114]
  atpG (HYN43_027605): ATP synthase F1 subunit gamma [K02115]
  HYN43_027360: cytochrome c oxidase subunit I [K02274; EC 7.1.1.9]
  HYN43_027355: cytochrome c oxidase subunit II [K02275; EC 7.1.1.9]
  HYN43_027380: cytochrome oxidase subunit III [K02276; EC 7.1.1.9]
  HYN43_027385: caa(3)-type oxidase [K02277; EC 7.1.1.9]
  HYN43_010540: glucosamine-6-phosphate deaminase [K02564; EC 3.5.99.6]
  nagB (HYN43_020405): glucosamine-6-phosphate deaminase [K02564; EC 3.5.99.6]
  HYN43_021420: glucosamine-6-phosphate deaminase [K02564; EC 3.5.99.6]
  HYN43_011020: O-antigen ligase family protein [K02847; EC 2.4.99.26]
  HYN43_012220: O-antigen ligase family protein [K02847; EC 2.4.99.26]
  HYN43_000095: lipopolysaccharide heptosyltransferase family protein [K02849; EC 2.4.99.25]
  HYN43_018690: PASTA domain-containing protein [K03587; EC 3.4.16.4]
  HYN43_001240: monofunctional biosynthetic peptidoglycan transglycosylase [K03814; EC 2.4.99.28]
  HYN43_005000: NAD(P)/FAD-dependent oxidoreductase [K03885; EC 1.6.5.9]
  HYN43_011615: NAD(P)/FAD-dependent oxidoreductase [K03885; EC 1.6.5.9]
  HYN43_015265: NAD(P)/FAD-dependent oxidoreductase [K03885; EC 1.6.5.9]
  HYN43_012805: penicillin-binding protein [K05366; EC 2.4.99.28, 3.4.16.4]
  HYN43_027560: penicillin-binding protein [K05366; EC 2.4.99.28, 3.4.16.4]
  pbpC (HYN43_011445): penicillin-binding protein 1C [K05367; EC 2.4.99.28]
  mrdA (HYN43_028625): penicillin-binding protein 2 [K05515; EC 3.4.16.4]
  dacB (HYN43_001495): D-alanyl-D-alanine carboxypeptidase/D-alanyl-D-alanine-endopeptidase [K07259; EC 3.4.16.4, 3.4.21.-]
  HYN43_024275: peptidase S13 [K07259; EC 3.4.16.4, 3.4.21.-]
  HYN43_005595: cytochrome C [K08738]
  HYN43_014510: carbohydrate-binding protein [K08738]
  HYN43_025750: PKD domain-containing protein [K08738]
  crtI (HYN43_029955): phytoene desaturase [K10210; EC 1.14.99.44]
  ccoN (HYN43_007430): cytochrome-c oxidase, cbb3-type subunit I [K15862; EC 7.1.1.9]
  HYN43_017225: DoxX family membrane protein [K16937; EC 1.8.5.2]
  HYN43_023190: peptidase C45 [K19200]
  HYN43_006395: RNA-binding protein [K21162]
  HYN43_026625: beta-N-acetylglucosaminidase [K21469; EC 3.4.16.4]

[Modules complete in this genome]
  Valine/isoleucine biosynthesis, pyruvate => valine / 2-oxobutanoate => isoleucine (M00019)
  Tryptophan biosynthesis, chorismate => tryptophan (M00023)
  Tetrahydrofolate biosynthesis, GTP => THF (M00126)
  C10-C20 isoprenoid biosynthesis, bacteria (M00364)
  Histidine biosynthesis, PRPP => histidine (M00026)
  Methionine degradation (M00035)
  De novo purine biosynthesis, PRPP + glutamine => IMP (M00048)
  Adenine ribonucleotide biosynthesis, IMP => ADP,ATP (M00049)
  Guanine ribonucleotide biosynthesis, IMP => GDP,GTP (M00050)
  Pyrimidine ribonucleotide biosynthesis, UMP => UDP/UTP,CDP/CTP (M00052)
  Deoxyribonucleotide biosynthesis, ADP/GDP/CDP/UDP => dATP/dGTP/dCTP/dUTP (M00053)
  beta-Oxidation, acyl-CoA synthesis (M00086)
  CMP-KDO biosynthesis, ribulose-5P => CMP-KDO (M00063)
  Cysteine biosynthesis, homocysteine + serine => cysteine (M00338)
  Histidine degradation, histidine => N-formiminoglutamate => glutamate (M00045)
  NADH:quinone oxidoreductase, prokaryotes (M00144)
  Citrate cycle, first carbon oxidation, oxaloacetate => 2-oxoglutarate (M00010)
  Citrate cycle, second carbon oxidation, 2-oxoglutarate => oxaloacetate (M00011)
  Glycolysis, core module involving three-carbon compounds (M00002)
  Gluconeogenesis, oxaloacetate => fructose-6P (M00003)
  Pentose phosphate pathway (Pentose phosphate cycle) (M00004)
  PRPP biosynthesis, ribose-5P => PRPP (M00005)
  Pentose phosphate pathway, oxidative phase, glucose-6P => ribulose-5P (M00006)
  Glycolysis (Embden-Meyerhof pathway), glucose => pyruvate (M00001)
  NAD biosynthesis, aspartate => quinolinate => NAD (M00115)
  Pentose phosphate pathway, non-oxidative phase, fructose-6P => ribose-5P (M00007)
  Citrate cycle (TCA cycle, Krebs cycle) (M00009)
  Proline biosynthesis, glutamate => proline (M00015)
  Threonine biosynthesis, aspartate => homoserine => threonine (M00018)
  Coenzyme A biosynthesis, pantothenate => CoA (M00120)
  Heme biosynthesis, plants and bacteria, glutamate => heme (M00121)
  Biotin biosynthesis, pimeloyl-ACP/CoA => biotin (M00123)
  C5 isoprenoid biosynthesis, non-mevalonate pathway (M00096)
  Lycopene biosynthesis, geranylgeranyl-PP => lycopene (M00097)
  Assimilatory sulfate reduction, sulfate => H2S (M00176)
  Cytochrome c oxidase, prokaryotes (M00155)
  Glycine cleavage system (M00621)
  Galactose degradation, Leloir pathway, galactose => alpha-D-glucose-1P (M00632)
  UDP-Gal biosynthesis, Gal => UDP-Gal (M00554)
  Isoleucine biosynthesis, threonine => 2-oxobutanoate => isoleucine (M00570)
  Galacturonate degradation, bacteria, galacturonate => pyruvate + glyceraldehyde-3P (M00631)
  F-type ATPase, prokaryotes and chloroplasts (M00157)
  Leucine biosynthesis, 2-oxoisovalerate => 2-oxoisocaproate (M00432)
  Fatty acid biosynthesis, initiation (M00082)
  Fatty acid biosynthesis, elongation (M00083)
  Pyruvate oxidation, pyruvate => acetyl-CoA (M00307)
  dTDP-L-Rha biosynthesis, Glc-1P => dTDP-L-Rha (M00793)
  Glycogen biosynthesis, glucose-1P => glycogen/starch (M00854)
  Lipoic acid biosynthesis, plants and bacteria, octanoyl-ACP => dihydrolipoyl-E2/H (M00881)
  Proline degradation, proline => glutamate (M00970)
  Menaquinone biosynthesis, futalosine pathway (M00930)
  GDP-L-Fuc biosynthesis, GDP-Man => GDP-L-Fuc (M01016)
  UDP-GalNAcA biosynthesis, UDP-GlcNAc => UDP-GalNAcA (M01036)
  Astaxanthin biosynthesis, beta-carotene => astaxanthin (M01044)
  GDP-Man biosynthesis, Fru-6P => GDP-Man (M01000)
